# De Novo Triacylglycerol Biosynthesis TG(i-22:0/i-21:0/i-21:0) (SMP0042389, PW043293)

Organism: Homo sapiens
Category: Metabolic

## Reactions
1. NADH + Dihydroxyacetone phosphate + Hydrogen Ion => NAD + Glycerol 3-phosphate; catalysed by Glycerol-3-phosphate dehydrogenase [NAD(+)], cytoplasmic (GPD1)
2. Isodocosanoyl-CoA + Glycerol 3-phosphate => Coenzyme A + LPA(i-22:0/0:0); catalysed by Glycerol-3-phosphate acyltransferase 1, mitochondrial (GPAM)
3. Isoheneicosanoyl-CoA + LPA(i-22:0/0:0) => Coenzyme A + PA(i-22:0/i-21:0); catalysed by 1-acyl-sn-glycerol-3-phosphate acyltransferase alpha (AGPAT1)
4. Water + PA(i-22:0/i-21:0) => DG(i-22:0/i-21:0/0:0) + Phosphate; catalysed by Phosphatidate phosphatase LPIN1 (LPIN1)
5. DG(i-22:0/i-21:0/0:0) + Isoheneicosanoyl-CoA => Coenzyme A + TG(i-22:0/i-21:0/i-21:0); catalysed by Diacylglycerol O-acyltransferase 1 (DGAT1)

## Linked pathways
Glycolysis via Dihydroxyacetone phosphate

## Proteins
Glycerol-3-phosphate acyltransferase 1, mitochondrial (GPAM, Q9HCL2); Glycerol-3-phosphate dehydrogenase [NAD(+)], cytoplasmic (GPD1, P21695); 1-acyl-sn-glycerol-3-phosphate acyltransferase alpha (AGPAT1, Q99943); Diacylglycerol O-acyltransferase 1 (DGAT1, O75907); Phosphatidate phosphatase LPIN1 (LPIN1, Q14693)

## Metabolites
Coenzyme A; DG(i-22:0/i-21:0/0:0); Dihydroxyacetone phosphate; Glycerol 3-phosphate; Hydrogen Ion; Isodocosanoyl-CoA; Isoheneicosanoyl-CoA; LPA(i-22:0/0:0); NAD; NADH; PA(i-22:0/i-21:0); Phosphate; TG(i-22:0/i-21:0/i-21:0); Water

## Description
A triglyceride (TG, triacylglycerol, TAG, or triacylglyceride) is an ester derived from glycerol and three fatty acids. Triglycerides are the main constituents of body fat in humans and other animals, as well as vegetable fat. They are also present in the blood to enable the bidirectional transference of adipose fat and blood glucose from the liver, and are a major component of human skin oils. (Wikipedia) De novo biosynthesis of triglycerides is also known as the phosphatidic acid pathway, and it is mainly associated with the liver and adipose tissue. All membrane-localized enzymes are coloured dark green in the image. First, dihydroxyacetone phosphate (or glycerone phosphate) from glycolysis is used by the cytosolic enzyme glycerol-3-phosphate dehydrogenase [NAD(+)] to synthesize sn-glycerol 3-phosphate. Second, the mitochondrial outer membrane enzyme glycerol-3-phosphate acyltransferase esterifies an acyl-group to the sn-1 position of sn-glycerol 3-phosphate to form 1-acyl-sn-glycerol 3-phosphate (lysophosphatidic acid or LPA). The next three steps are localized to the endoplasmic reticulum membrane. The enzyme 1-acyl-sn-glycerol-3-phosphate acyltransferase converts LPA into phosphatidic acid (1,2-diacyl-sn-glycerol 3-phosphate) by esterifying an acyl-group to the sn-2 position of the glycerol backbone. Next, magnesium-dependent phosphatidate phosphatase catalyzes the conversion of phosphatidic acid into diacylglycerol. Last, the enzyme diacylglycerol O-acyltransferase synthesizes triacylglycerol from diacylglycerol and a fatty acyl-CoA.

## References
PMID 18238778, PMID 21873652, PMID 16214399, PMID 8944226, PMID 24549054, PMID 7772607, PMID 14702039, PMID 17974005